One subsystem of Path2Models BMID000000140523, a genome-scale metabolic model of Corynebacterium diphtheriae (strain ATCC 27012 / C7 (beta)): 14 reactions and 12 genes.
The model assigns no subsystems; reactions are grouped by the KEGG pathway of their KEGG reaction, so a group may be only a fragment of its pathway. Arrows are two-way because the pipeline did not curate directions.

1. L-Phenylalanine:2-oxoglutarate aminotransferase, EC 2.6.1.1, 2.6.1.24, 2.6.1.42, 2.6.1.5, 2.6.1.57, 2.6.1.58, 2.6.1.60, 2.6.1.7, 2.6.1.9
   2-oxoglutarate + L-phenylalanine ⇌ keto-phenylpyruvate + L-glutamate  (intracellular)
   Genes: CDC7B_0136 or CDC7B_1563 or CDC7B_1665 or MetaCyc_GHGE_218_MONOMER
   KEGG R00694

2. L-phenylalanine:NAD+ oxidoreductase (deaminating), EC 1.4.1.20, 1.4.1.9
   H2O + NAD(+) + L-phenylalanine ⇌ H(+) + NADH(2-) + NH4(+) + keto-phenylpyruvate  (intracellular)
   Genes: CDC7B_0136 or CDC7B_1563 or CDC7B_1665
   KEGG R00688

3. acetaldehyde:NAD+ oxidoreductase (CoA-acetylating), EC 1.2.1.10
   H(+) + NADH(2-) + acetyl-CoA(4-) ⇌ CoA + acetaldehyde + NAD(+)  (intracellular)
   Genes: MetaCyc_GHGE_2142_MONOMER or MetaCyc_GHGE_2366_MONOMER
   KEGG R00228

4. (S)-3-hydroxyacyl-CoA:NAD+ oxidoreductase, EC 1.1.1.157, 1.1.1.35
   H(+) + NADH(2-) + 3-oxoadipyl-CoA(5-) ⇌ 3-hydroxyadipyl-CoA + NAD(+)  (intracellular)
   KEGG R06941

5. (3S)-3-hydroxyacyl-CoA hydro-lyase, EC 4.2.1.17
   H2O + 2,3-didehydroadipoyl-CoA ⇌ 3-hydroxyadipyl-CoA  (intracellular)
   Genes: CDC7B_0732
   KEGG R06942

6. Phenylethylalcohol:NAD+ oxidoreductase, EC 1.1.1.1, 1.1.1.90
   H(+) + NADH(2-) + phenylacetaldehyde ⇌ 2-phenylethanol + NAD(+)  (intracellular)
   Genes: MetaCyc_GHGE_2141_MONOMER
   KEGG R02611

7. L-Phenylalanine:oxygen oxidoreductase (deaminating), EC 1.4.3.2
   H2O + dioxygen + L-phenylalanine ⇌ NH4(+) + keto-phenylpyruvate + hydrogen peroxide  (intracellular)
   Genes: CDC7B_0136 or CDC7B_1563 or CDC7B_1665
   KEGG R00689

8. L-phenylalanine:pyruvate aminotransferase, EC 2.6.1.58
   pyruvate + L-phenylalanine ⇌ keto-phenylpyruvate + L-alanine zwitterion  (intracellular)
   Genes: CDC7B_0136 or CDC7B_1563 or CDC7B_1665
   KEGG R00692

9. N-Benzoylglycine amidohydrolase, EC 3.5.1.32
   benzoate + glycine ⇌ N-benzoylglycine + H2O  (intracellular)
   Genes: CDC7B_1549
   KEGG R01424

10. 2-oxepin-2(3H)-ylideneacetyl-CoA hydrolyase, EC 3.7.1.16
   H2O + oxepin-CoA ⇌ 3-oxo-5,6-dehydrosuberyl-CoA semialdehyde  (intracellular)
   Genes: MetaCyc_GHGE_2241_MONOMER
   KEGG R09836

11. 3-oxo-5,6-dehydrosuberyl-CoA semialdehyde:NADP+ oxidoreductase, EC 1.17.1.7
   H2O + 3-oxo-5,6-dehydrosuberyl-CoA semialdehyde + NADP(+) ⇌ 2 H(+) + 3-oxo-5,6-dehydrosuberyl-CoA + NADPH  (intracellular)
   Genes: MetaCyc_GHGE_2241_MONOMER
   KEGG R09820

12. 2-(1,2-epoxy-1,2-dihydrophenyl)acetyl-CoA isomerase, EC 5.3.3.18
   oxepin-CoA ⇌ 2-(1,2-epoxy-1,2-dihydrophenyl)acetyl-CoA  (intracellular)
   Genes: MetaCyc_GHGE_753_MONOMER
   KEGG R09837

13. phenylacetyl-CoA:oxygen oxidoreductase (1,2-epoxidizing), EC 1.14.13.149
   H2O + 2-(1,2-epoxy-1,2-dihydrophenyl)acetyl-CoA + NADP(+) ⇌ H(+) + dioxygen + phenylacetyl-CoA(4-) + NADPH  (intracellular)
   Genes: MetaCyc_GHGE_674_MONOMER
   KEGG R09838

14. Phenylacetate:CoA ligase, EC 6.2.1.-, 6.2.1.30
   diphosphate(3-) + AMP + phenylacetyl-CoA(4-) ⇌ CoA + ATP + phenylacetate  (intracellular)
   KEGG R02539

Subsystem: Phenylalanine metabolism